A KEGG organism pathway
Organism: Wolbachia endosymbiont of Liriomyza huidobrensis wLhui (Prokaryotes > Bacteria > Alphaproteobacteria > Rickettsiales)
Derived from the reference map by orthology, which does not show that the pathway is active here.
Only part of this genome's gene assignments is listed here.

Genes
- recG (ACFDSB_02185): ATP-dependent DNA helicase RecG [K03655; EC 5.6.2.4]

Name of this pathway: Homologous recombination - Wolbachia endosymbiont of Liriomyza huidobrensis wLhui
KEGG pathway wenl03440
Class: Genetic Information Processing > Replication and repair

Homologous recombination (HR) is essential for the accurate repair of DNA double-strand breaks (DSBs), potentially lethal lesions. HR takes place in the late S-G2 phase of the cell cycle and involves the generation of a single-stranded region of DNA, followed by strand invasion, formation of a Holliday junction, DNA synthesis using the intact strand as a template, branch migration and resolution. It is investigated that RecA/Rad51 family proteins play a central role. The breast cancer susceptibility protein Brca2 and the RecQ helicase BLM (Bloom syndrome mutated) are tumor suppressors that maintain genome integrity, at least in part, through HR.
